sucrose biosynthesis III in an organism or community that the file does not name
Subsystem of GCA_030284685.1 (dienerlab/2026_strain_course), a genome-scale metabolic model of an organism or community that the file does not name. It holds 4 reactions and 1 gene.

- D-glucose-6-phosphate <=> D-fructose-6-phosphate in the cytosol. D-glucose-6-phosphate aldose-ketose-isomerase (EC 5.3.1.9), encoded by JASUZV010000011_1_42. KEGG R00771; MetaNetX MNXR106678.
- beta-D-Glucose 6-phosphate <=> D-fructose-6-phosphate in the cytosol. beta-D-Glucose 6-phosphate ketol-isomerase (EC 5.3.1.9), encoded by JASUZV010000011_1_42.
- D-glucose-6-phosphate <=> beta-D-Glucose 6-phosphate in the cytosol. alpha-D-Glucose 6-phosphate ketol-isomerase (EC 5.3.1.9), encoded by JASUZV010000011_1_42.
- 6-O-phosphonato-alpha-D-glucopyranose <=> 6-O-phosphonato-beta-D-fructofuranose in the cytosol. alpha-D-Glucose 6-phosphate ketol-isomerase (EC 5.3.1.9), encoded by JASUZV010000011_1_42.